One subsystem of Path2Models BMID000000141732, a genome-scale metabolic model of Pasteurella multocida (strain HN06): 2 reactions and 2 genes.
The model assigns no subsystems; reactions are grouped by the KEGG pathway of their KEGG reaction, so a group may be only a fragment of its pathway. Arrows are two-way because the pipeline did not curate directions.

- 2-oxoglutarate + L-phenylalanine <-> keto-phenylpyruvate + L-glutamate in the intracellular. L-Phenylalanine:2-oxoglutarate aminotransferase (EC 2.6.1.1, 2.6.1.24, 2.6.1.42, 2.6.1.5, 2.6.1.57, 2.6.1.58, 2.6.1.60, 2.6.1.7, 2.6.1.9), encoded by PMCN06_0912 or PMCN06_2263.
- pyruvate + L-phenylalanine <-> keto-phenylpyruvate + L-alanine zwitterion in the intracellular. L-phenylalanine:pyruvate aminotransferase (EC 2.6.1.58), encoded by PMCN06_0912 or PMCN06_2263.

Subsystem: Tropane, piperidine and pyridine alkaloid biosynthesis